Reactions with no subsystem in Homo sapiens (part 1 of 2)
Subsystem of mitocore_updated_15_04 (prashantbajpai/metabolic-model-of-mitochondria), a genome-scale metabolic model of Homo sapiens. It holds 283 reactions and 106 genes.

reaction | equation | compartment | EC | gene rule | PMID
OF_ATP_MitoCore: OF ATP MitoCore Maximum ATP production (ATP hydrolysis) | ATP + H2O -> ADP + Biomass + H + Orthophosphate | cytosol | - | - | -
OF_HEME_MitoCore: OF HEME MitoCore Maximum Heme production | Heme -> Biomass | mitochondrion | - | - | -
ICDHyrm: ICDHyrm Isocitrate + NADP(+) -> 2-oxoglutarate + CO(2) + NADPH | Isocitrate + NADP <-> 2-Oxoglutarate + CO2 + NADPH | mitochondrion | - | IDH2 | -
r0081: r0081 L-Alanine + 2-Oxoglutarate --> Pyruvate + L-Glutamate | 2-Oxoglutarate + L-Alanine <-> L-Glutamate + Pyruvate | mitochondrion | - | GPT2 | -
OF_PROTEIN_MitoCore: OF PROTEIN MitoCore Maxmium production of amino acids for protein synthesis | 0.76 L-Alanine + 0.54 L-Arginine + 0.42 L-Asparagine + 0.53 L-Aspartate + 0.07 L-Cysteine + 0.49 L-Glutamine + 0.58 L-Glutamate + 0.81 Glycine + 0.19 L-Histidine + 0.43 L-Isoleucine + 0.82 L-Leucine + 0.89 L-Lysine + 0.23 L-Methionine + 0.39 L-Phenylalanine + 0.62 L-Proline + 0.59 L-Serine + 0.47 L-Threonine + 0.02 L-Tryptophan + 0.24 L-Tyrosine + 0.53 L-Valine -> Biomass | mitochondrion | - | - | -
VALTAm: VALTAm L-Valine + 2-Oxoglutarate --> 3-Methyl-2-oxobutanoicacid + L-Glutamate | 2-Oxoglutarate + L-Valine <-> 3-Methyl-2-oxobutanoic acid + L-Glutamate | mitochondrion | - | BCAT2 | -
r0385: 3-Methyl-2-Oxobutanoate:[Dihydrolipoyllysine-Residue (2-Methylpropanoyl)Transferase] Lipoyllysine 2-Oxidoreductase (Decarboxylating, Acceptor-2-Methylpropanoylating) | 3-Methyl-2-oxobutanoic acid + H + Lipoamide C8H15NOS2 -> S-(2-Methylpropanoyl)-dihydrolipoamide + CO2 | mitochondrion | 1.2.4.4 | - | -
r0561: 2-Methylpropanoyl Coenzyme A:Enzyme N6- (Dihydrolipoyl)Lysine S- (2-Methylpropanoyl)Transferase Valine, Leucine And Isoleucine Degradation | S-(2-Methylpropanoyl)-dihydrolipoamide + CoA -> Dihydrolipoamide C8H17NOS2 + 2-Methylpropanoyl-CoA | mitochondrion | - | - | -
GLUDxm: GLUDxm L-Glutamate + NAD+ + H2O --> 2-Oxoglutarate + NH3 + NADH + H+ | L-Glutamate + H2O + NAD <-> 2-Oxoglutarate + H + NADH + Ammonia | mitochondrion | - | GLUD1 or GLUD2 | -
LDH_Dm_MitoCore: LDH Dm MitoCore (R)-Lactate + NAD+ --> Pyruvate + NADH + H+ | (R)-Lactate + NAD <-> H + NADH + Pyruvate | mitochondrion | - | LDHD | -
r0383: Pyruvate:[Dihydrolipoyllysine-Residue Acetyltransferase]-Lipoyllysine 2-Oxidoreductase (Decarboxylating, Acceptor-Acetylating) | H + Lipoamide C8H15NOS2 + Pyruvate -> S-Acetyldihydrolipoamide + CO2 | mitochondrion | 1.2.4.1 | - | -
r0555: Acetyl Coenzyme A:Enzyme N6- (Dihydrolipoyl)Lysine S-Acetyltransferase | S-Acetyldihydrolipoamide + CoA -> Acetyl-CoA + Dihydrolipoamide C8H17NOS2 | mitochondrion | 2.3.1.12, 2.3.1.168 | - | -
MTPC16_MitoCore: MTPC16 MitoCore trans-Hexadec-2-enoyl-CoA + H2O + NAD+ + CoA -> Tetradecanoyl-CoA + NADH + Acetyl-CoA | (S)-3-Hydroxyhexadecanoyl-CoA + CoA + H2O + NAD <-> Acetyl-CoA + H + NADH + Tetradecanoyl-CoA | mitochondrion | - | HADHA and HADHB | -
MTPC14_MitoCore: MTPC14 MitoCore trans-Hexadec-2-enoyl-CoA + H2O + NAD+ + CoA -> Lauroyl-CoA + NADH + Acetyl-CoA | trans-Tetradec-2-enoyl-CoA + CoA + H2O + NAD <-> Acetyl-CoA + Lauroyl-CoA + H + NADH | mitochondrion | - | HADHA and HADHB | -
r0724: r0724 Decanoyl-CoA + Acetyl-CoA --> CoA + 3-Oxododecanoyl-CoA | Acetyl-CoA + Decanoyl-CoA <-> 3-Oxododecanoyl-CoA + CoA | mitochondrion | - | ACAA2 | -
r0722: r0722 (S)-3-Hydroxydodecanoyl-CoA + NAD+ --> 3-Oxododecanoyl-CoA + NADH + H+ | (S)-3-Hydroxydodecanoyl-CoA + NAD <-> 3-Oxododecanoyl-CoA + H + NADH | mitochondrion | - | HADH | -
r0634: r0634 Octanoyl-CoA + Acetyl-CoA --> CoA + 3-Oxodecanoyl-CoA | Acetyl-CoA + Octanoyl-CoA <-> 3-Oxodecanoyl-CoA + CoA | mitochondrion | - | ACAA2 | -
r0726: r0726 (S)-Hydroxydecanoyl-CoA + NAD+ --> 3-Oxodecanoyl-CoA + NADH + H+ | (S)-Hydroxydecanoyl-CoA + NAD <-> 3-Oxodecanoyl-CoA + H + NADH | mitochondrion | - | HADH | -
ACACT1rm: ACACT1rm 2 Acetyl-CoA --> CoA + Acetoacetyl-CoA | 2 Acetyl-CoA -> Acetoacetyl-CoA + CoA | mitochondrion | - | ACAT1 | -
HMGCOASim: HMGCOASim Acetyl-CoA + H2O + Acetoacetyl-CoA --> S)-3-Hydroxy-3-methylglutaryl-CoA + CoA | Acetoacetyl-CoA + Acetyl-CoA + H2O -> CoA + H + (S)-3-Hydroxy-3-methylglutaryl-CoA | mitochondrion | - | HMGCS2 | -
PTRCAT1m_MitoCore: PTRCAT1m MitoCore Acetyl-CoA + Putrescine --> CoA + N-Acetylputrescine | Acetyl-CoA + Putrescine -> N-Acetylputrescine + CoA + H | mitochondrion | - | SAT2 | -
APRTO2m_MitoCore: APRTO2m MitoCore N-Acetylputrescine + H2O + Oxygen --> N4-Acetylaminobutanal + Ammonia + Hydrogen peroxide | N-Acetylputrescine + H2O + Oxygen -> Hydrogen peroxide + N4-Acetylaminobutanal + Ammonia | mitochondrion | - | MAOB | -
ACCOACm: Acetyl Coenzyme A Carboxylase, Beta Isoform | Acetyl-CoA + ATP + HCO3- -> ADP + H + Malonyl CoA C24H33N7O19P3S + Orthophosphate | mitochondrion | - | - | -
r0062: Acetyl Coenzyme A Hydrolase | Acetyl-CoA + H2O -> Acetate + CoA + H | mitochondrion | - | - | -
r1109: Citrate Oxaloacetate-Lyase ( (Pro-3S)-Ch2Coo- ->Acetate) | Citrate <-> Acetate + Oxaloacetate | mitochondrion | 4.1.3.6 | - | -
r0638: r0638 Lauroyl-CoA + NADP+ --> 2-trans-Dodecenoyl-CoA + NADPH + H+ | Lauroyl-CoA + NADP <-> 2-trans-Dodecenoyl-CoA + H + NADPH | mitochondrion | - | MECR | -
r0660: r0660 (S)-3-Hydroxydodecanoyl-CoA --> 2-trans-Dodecenoyl-CoA + H2O | (S)-3-Hydroxydodecanoyl-CoA <-> 2-trans-Dodecenoyl-CoA + H2O | mitochondrion | - | ECHS1 | -
FAOXC12C10m: Fatty Acid Beta Oxidation (C12->C10), Mitochondrial | CoA + Lauroyl-CoA + FAD + H2O + NAD -> Acetyl-CoA + Decanoyl-CoA + FADH2 + H + NADH | mitochondrion | - | - | -
r0735: r0735 Decanoyl-CoA + NADP+ --> trans-Dec-2-enoyl-CoA + NADPH + H+ | Decanoyl-CoA + NADP <-> trans-Dec-2-enoyl-CoA + H + NADPH | mitochondrion | - | MECR | -
r0728: r0728 (S)-Hydroxydecanoyl-CoA --> trans-Dec-2-enoyl-CoA + H2O | (S)-Hydroxydecanoyl-CoA <-> trans-Dec-2-enoyl-CoA + H2O | mitochondrion | - | ECHS1 | -
FAOXC10C8m: Fatty Acid Beta Oxidation (C10->C8), Mitochondrial | CoA + Decanoyl-CoA + FAD + H2O + NAD -> Acetyl-CoA + FADH2 + H + NADH + Octanoyl-CoA | mitochondrion | - | - | -
HMR_3142: Medium-Chain Acyl Coenzyme A Dehydrogenase | Decanoyl-CoA + FAD -> trans-Dec-2-enoyl-CoA + FADH2 | mitochondrion | - | - | -
HMR_3135: Medium-Chain Acyl Coenzyme A Dehydrogenase | Lauroyl-CoA + FAD -> 2-trans-Dodecenoyl-CoA + FADH2 | mitochondrion | - | - | -
ACADLC14_MitoCore: ACADLC14 MitoCore Tetradecanoyl-CoA + Q --> trans-Tetradec-2-enoyl-CoA + QH2 | H2O + Ubiquinone + Tetradecanoyl-CoA -> trans-Tetradec-2-enoyl-CoA + Ubiquinol | mitochondrion | - | ACADL and ETFDH | -
MECR14C_MitoCore: MECR14C MitoCore trans-Tetradec-2-enoyl-CoA + NADPH + H+ --> Tetradecanoyl-CoA + NADP+ | trans-Tetradec-2-enoyl-CoA + H + NADPH -> NADP + Tetradecanoyl-CoA | mitochondrion | - | MECR | -
CI_MitoCore: CI MitoCore NADH dehydrogenase | 3.996 Proton Motive Force [mitochondrion] + H [mitochondrion] + NADH [mitochondrion] + 0.002 Oxygen [mitochondrion] + 0.999 Ubiquinone [mitochondrion] <-> 3.996 Proton Motive Force [cytosol] + NAD [mitochondrion] + 0.002 O2.- [mitochondrion] + 0.999 Ubiquinol [mitochondrion] | several | - | NDUFS7 and NDUFS8 and NDUFV2 and NDUFS3 and NDUFS2 and NDUFV1 and NDUFS1 and MT-ND1 and MT-ND2 and MT-ND3 and MT-ND4 and MT-ND4L and MT-ND5 and MT-ND6 and NDUFS6 and NDUFA12 and NDUFS4 and NDUFA9 and NDUFAB1 and NDUFA2 and NDUFB3 and NDUFA5 and NDUFA6 and NDUFA11 and NDUFB11 and NDUFS5 and NDUFB4 and NDUFA13 and NDUFB7 and NDUFA8 and NDUFB9 and NDUFB10 and NDUFB8 and NDUFC2 and NDUFB2 and NDUFA7 and NDUFA3 and COXFA4 and NDUFB5 and NDUFB1 and NDUFC1 and NDUFA10 and COXFA4L2 and NDUFV3 and NDUFB6 | -
ACITLm_MitoCore: ACITLm MitoCore ATP + Citrate + CoA --> ADP + Orthophosphate + Acetyl-CoA + Oxaloacetate | ATP + Citrate + CoA -> Acetyl-CoA + ADP + Oxaloacetate + Orthophosphate | mitochondrion | - | ACLY | -
r0791: r0791 trans-Hex-2-enoyl-CoA + NADPH + H+ --> Hexanoyl-CoA + NADP+ | trans-Hex-2-enoyl-CoA + H + NADPH <-> Hexanoyl-CoA + NADP | mitochondrion | - | MECR | -
r1446: r1446 Butanoyl-CoA + Q --> QH2 + Crotonoyl-CoA | Butanoyl-CoA + Ubiquinone -> Crotonoyl-CoA + Ubiquinol | mitochondrion | - | ACADS and ETFDH | -
r0678: r0678 Acetyl-[acyl-carrier protein] + Malonyl-[acyl-carrier protein] --> Acetoacetyl-[acp] + CO2 + Acyl-carrier protein | Acetyl-ACP + H + Malonyl-[acyl-carrier protein] -> acyl carrier protein + Acetoacetyl-ACP + CO2 | cytosol | - | FASN | - Closed in the default model.
r0691: r0691 (3R)-3-Hydroxybutanoyl-[acyl-carrier protein] + NADP+ --> Acetoacetyl-[acp] + NADPH + H+ | (R)-3-Hydroxybutanoyl-ACP + NADP -> Acetoacetyl-ACP + H + NADPH | cytosol | - | FASN | - Closed in the default model.
r0681: r0681 3R)-3-Hydroxybutanoyl-[acyl-carrier protein] --> But-2-enoyl-[acyl-carrier protein] + H2O | (R)-3-Hydroxybutanoyl-ACP -> But-2-enoyl-ACP + H2O | cytosol | - | FASN | - Closed in the default model.
r0682: r0682 Butyryl-[acp] + NADP+ --> But-2-enoyl-[acyl-carrier protein] + NADPH + H+ | Butyryl-ACP + NADP -> But-2-enoyl-ACP + H + NADPH | cytosol | - | FASN | - Closed in the default model.
r0760: r0760 Butyryl-[acp] + Malonyl-[acyl-carrier protein] --> 3-Oxohexanoyl-[acp] + CO2 + Acyl-carrier protein | Butyryl-ACP + H + Malonyl-[acyl-carrier protein] -> acyl carrier protein + 3-Oxohexanoyl-ACP + CO2 | cytosol | - | FASN | - Closed in the default model.
r0761: r0761 (R)-3-Hydroxyhexanoyl-[acp] + NADP+ --> 3-Oxohexanoyl-[acp] + NADPH + H+ | D-3-Hydroxyhexanoyl-ACP + NADP -> 3-Oxohexanoyl-ACP + H + NADPH | cytosol | - | FASN | - Closed in the default model.
r0762: r0762 (R)-3-Hydroxyhexanoyl-[acp] --> trans-Hex-2-enoyl-[acp] + H2O | D-3-Hydroxyhexanoyl-ACP -> (2E)-Hexenoyl-ACP + H2O | cytosol | - | FASN | - Closed in the default model.
r0763: r0763 Hexanoyl-[acp] + NADP+ --> trans-Hex-2-enoyl-[acp] + NADPH + H+ | Hexanoyl-ACP + NADP -> (2E)-Hexenoyl-ACP + H + NADPH | cytosol | - | FASN | - Closed in the default model.
r0764: r0764 Hexanoyl-[acp] + Malonyl-[acyl-carrier protein] --> 3-Oxooctanoyl-[acp] + CO2 + Acyl-carrier protein | Hexanoyl-ACP + H + Malonyl-[acyl-carrier protein] -> acyl carrier protein + 3-Oxooctanoyl-ACP + CO2 | cytosol | - | FASN | - Closed in the default model.
r0694: r0694 (3R)-3-Hydroxyoctanoyl-[acyl-carrier protein] + NADP+ --> 3-Oxooctanoyl-[acp] + NADPH + H+ | (R)-3-Hydroxyoctanoyl-ACP + NADP -> 3-Oxooctanoyl-ACP + H + NADPH | cytosol | - | FASN | - Closed in the default model.
r0695: r0695 (3R)-3-Hydroxyoctanoyl-[acyl-carrier protein] --> trans-Oct-2-enoyl-[acp] + H2O | (R)-3-Hydroxyoctanoyl-ACP -> (2E)-Octenoyl-ACP + H2O | cytosol | - | FASN | - Closed in the default model.
r0765: r0765 Octanoyl-[acp] + NADP+ --> trans-Oct-2-enoyl-[acp] + NADPH + H+ | Octanoyl-ACP + NADP -> (2E)-Octenoyl-ACP + H + NADPH | cytosol | - | FASN | - Closed in the default model.
r0766: r0766 Octanoyl-[acp] + Malonyl-[acyl-carrier protein] --> 3-Oxodecanoyl-[acp] + CO2 + Acyl-carrier protein | Octanoyl-ACP + H + Malonyl-[acyl-carrier protein] -> acyl carrier protein + 3-Oxodecanoyl-ACP + CO2 | cytosol | - | FASN | - Closed in the default model.
r0692: r0692 (3R)-3-Hydroxydecanoyl-[acyl-carrier protein] + NADP+ --> 3-Oxodecanoyl-[acp] + NADPH | (R)-3-Hydroxydecanoyl-ACP + NADP -> 3-Oxodecanoyl-ACP + H + NADPH | cytosol | - | FASN | - Closed in the default model.
r0693: r0693 (3R)-3-Hydroxydecanoyl-[acyl-carrier protein] --> trans-Dec-2-enoyl-[acp] + H2O | (R)-3-Hydroxydecanoyl-ACP -> (2E)-Decenoyl-ACP + H2O | cytosol | - | FASN | - Closed in the default model.
r0767: r0767 Decanoyl-[acp] + NADP+ --> trans-Dec-2-enoyl-[acp] + NADPH + H+ | Decanoyl-ACP + NADP -> (2E)-Decenoyl-ACP + H + NADPH | cytosol | - | FASN | - Closed in the default model.
r0768: r0768 Decanoyl-[acp] + Malonyl-[acyl-carrier protein] --> 3-Oxododecanoyl-[acp] + CO2 + Acyl-carrier protein | Decanoyl-ACP + H + Malonyl-[acyl-carrier protein] -> acyl carrier protein + 3-Oxododecanoyl-ACP + CO2 | cytosol | - | FASN | - Closed in the default model.
r0769: r0769 (R)-3-Hydroxydodecanoyl-[acp] + NADP+ --> 3-Oxododecanoyl-[acp] + NADPH + H+ | D-3-Hydroxydodecanoyl-ACP + NADP -> 3-Oxododecanoyl-ACP + H + NADPH | cytosol | - | FASN | - Closed in the default model.
r0770: r0770 (R)-3-Hydroxydodecanoyl-[acp] --> trans-Dodec-2-enoyl-[acp] + H2O | D-3-Hydroxydodecanoyl-ACP -> (2E)-Dodecenoyl-ACP + H2O | cytosol | - | FASN | - Closed in the default model.
r0712: r0712 Dodecanoyl-[acyl-carrier protein] + NADP+ --> trans-Dodec-2-enoyl-[acp] + NADPH + H+ | Dodecanoyl-ACP + NADP -> (2E)-Dodecenoyl-ACP + H + NADPH | cytosol | - | FASN | - Closed in the default model.
r0713: r0713 Dodecanoyl-[acyl-carrier protein] + Malonyl-[acyl-carrier protein] --> 3-Oxotetradecanoyl-[acp] + CO2 + Acyl-carrier protein | Dodecanoyl-ACP + H + Malonyl-[acyl-carrier protein] -> acyl carrier protein + 3-Oxotetradecanoyl-ACP + CO2 | cytosol | - | FASN | - Closed in the default model.
r0701: r0701 (3R)-3-Hydroxytetradecanoyl-[acyl-carrier protein] + NADP+ --> 3-Oxotetradecanoyl-[acp] + NADPH + H+ | (R)-3-Hydroxytetradecanoyl-ACP + NADP -> 3-Oxotetradecanoyl-ACP + NADPH | cytosol | - | FASN | - Closed in the default model.
r0702: r0702 (3R)-3-Hydroxytetradecanoyl-[acyl-carrier protein] --> trans-Tetradec-2-enoyl-[acp] + H2O | (R)-3-Hydroxytetradecanoyl-ACP -> (2E)-Tetradecenoyl-ACP + H2O | cytosol | - | FASN | - Closed in the default model.
r0771: r0771 Tetradecanoyl-[acp] + NADP+ --> trans-Tetradec-2-enoyl-[acp] + NADPH + H+ | Myristoyl-ACP + NADP -> (2E)-Tetradecenoyl-ACP + H + NADPH | cytosol | - | FASN | - Closed in the default model.
r0772: r0772 Tetradecanoyl-[acp] + Malonyl-[acyl-carrier protein] --> 3-Oxohexadecanoyl-[acp] + CO2 + Acyl-carrier protein | H + Malonyl-[acyl-carrier protein] + Myristoyl-ACP -> acyl carrier protein + 3-Oxohexadecanoyl-ACP + CO2 | cytosol | - | FASN | - Closed in the default model.
r0696: r0696 (3R)-3-Hydroxypalmitoyl-[acyl-carrier protein] + NADP+ --> 3-Oxohexadecanoyl-[acp] + NADPH + H+ | (R)-3-Hydroxypalmitoyl-ACP + NADP -> 3-Oxohexadecanoyl-ACP + H + NADPH | cytosol | - | FASN | - Closed in the default model.
r0697: r0697 (3R)-3-Hydroxypalmitoyl-[acyl-carrier protein] --> trans-Hexadec-2-enoyl-[acp] + H2O | (R)-3-Hydroxypalmitoyl-ACP -> (2E)-Hexadecenoyl-ACP + H2O | cytosol | - | FASN | - Closed in the default model.
r0773: r0773 Hexadecanoyl-[acp] + NADP+ --> trans-Hexadec-2-enoyl-[acp] + NADPH + H+ | NADP + Palmitoyl-ACP -> (2E)-Hexadecenoyl-ACP + H + NADPH | cytosol | - | FASN | - Closed in the default model.
r1154: r1154 2-Oxobutanoate + CoA + NAD+ --> Propanoyl-CoA + NADH + CO2 | 2-Oxobutanoate + CoA + NAD <-> CO2 + NADH + Propanoyl-CoA | mitochondrion | - | BCKDHA and BCKDHB and DBT and DLD | -
METAT2_MitoCore: METAT2 MitoCore S-Adenosyl-L-methionine + demethylated methyl donor --> S-Adenosyl-L-homocysteine + methyl donor | S-Adenosyl-L-methionine -> S-Adenosyl-L-homocysteine | cytosol | - | N/A | -
MCPSTm_MitoCore: MCPSTm MitoCore Hydrogen cyanide + Mercaptopyruvate --> Thiocyanate + Pyruvate | Cyanide ion + Mercaptopyruvate -> H + Pyruvate + Thiocyanate | mitochondrion | - | MPST | -
RE1691M: Thiosulfate Sulfurtransferase | Cyanide ion + Thiosulfate <-> H + Sulfite + Thiocyanate | mitochondrion | - | - | -
r0595m_MitoCore: r0595m MitoCore Mercaptopyruvate + Sulfite --> Thiosulfate + Pyruvate | H + Mercaptopyruvate + Sulfite -> Pyruvate + Thiosulfate | mitochondrion | - | MPST | -
r0595B_MitoCore: r0595B MitoCore Mercaptopyruvate + Sulfite --> Thiosulfate + Pyruvate | H + Mercaptopyruvate + Sulfite -> Pyruvate + Thiosulfate | cytosol | - | MPST | -
ACNMLr: N-Acetylneuraminate Lyase (Reversible) | N-Acetylneuraminate <-> N-Acetyl-D-mannosamine + Pyruvate | cytosol | - | - | -
r0055: 2-Oxopropanal:NADP+ Oxidoreductase | H2O + Methylglyoxal + NADP <-> 2 H + NADPH + Pyruvate | cytosol | - | - | -
r0160: L-Serine:Pyruvate Aminotransferase | Pyruvate + L-Serine -> L-Alanine + Hydroxypyruvate | cytosol | - | - | -
biomass_maintenance: Biomass maintenance reaction without replication precursors | 0.50563 L-Alanine + 0.35926 L-Arginine + 0.27942 L-Asparagine + 0.35261 L-Aspartate + 20.7045 ATP + 0.020401 Chsterol c + 0.011658 Cardiolipin (homo sapiens) + 0.039036 CTP C9H12N3O14P3 + 0.046571 L-Cysteine + 0.27519 D-Glucose 6-phosphate + 0.326 L-Glutamine + 0.38587 L-Glutamate + 0.53889 Glycine + 0.036117 GTP + 20.6508 H2O + 0.12641 L-Histidine + 0.28608 L-Isoleucine + 0.54554 L-Leucine + 0.59211 L-Lysine + 0.15302 L-Methionine + 0.023315 Phosphatidylinositol (homo sapiens) + 0.15446 Phosphatidylcholine + 0.055374 Phosphatidylethanolamine + 0.002914 Phosphatidylglycerol (homo sapiens) + 0.25947 L-Phenylalanine + 0.41248 L-Proline + 0.005829 Phosphatidylserine + 0.39253 L-Serine + 0.017486 Sphingomyelin (homo sapiens) + 0.31269 L-Threonine + 0.013306 L-Tryptophan + 0.15967 L-Tyrosine + 0.053446 UTP C9H11N2O15P3 + 0.35261 L-Valine -> 20.6508 ADP + 20.6508 H + 20.6508 Orthophosphate | cytosol | - | - | -
r0645: r0645 2-Aminomuconate semialdehyde + NAD+ + H2O --> 2-Aminomuconate + H+ + NADH | 2-Aminomuconate semialdehyde + H2O + NAD <-> 2-Aminomuconate + 2 H + NADH | cytosol | - | unknown gene | -
AMCOXO2_MitoCore: AMCOXO2 MitoCore 2-Aminomuconate + NADH + H+ + H2O --> 2-Oxoadipate + NH3 + NAD+ | 2-Aminomuconate + H2O + H + NADH -> 2-Oxoadipate + NAD + Ammonia | cytosol | - | unknown gene | -
LYSOXc_MitoCore: LYSOXc MitoCore L-Lysine + Oxygen + H2O --> 6-Amino-2-oxohexanoate + Ammonia + Hydrogen peroxide | H2O + L-Lysine + Oxygen -> 6-Amino-2-oxohexanoate + Hydrogen peroxide + Ammonia | cytosol | - | unknown gene | -
PPD2CSPc_MitoCore: PPD2CSPc MitoCore 6-Amino-2-oxohexanoate --> delta1-Piperideine-2-carboxylate + H2O | 6-Amino-2-oxohexanoate <-> delta1-Piperideine-2-carboxylate + H2O | cytosol | - | Non-Enzymatic | -
1PPDCRc_MitoCore: 1PPDCRc MitoCore delta1-Piperideine-2-carboxylate + NADH + H+ --> L-Pipecolate + NAD+ | delta1-Piperideine-2-carboxylate + H + NADH -> L-Pipecolate + NAD | cytosol | - | unknown gene | -
LPCOXc_MitoCore: LPCOXc MitoCore L-Pipecolate + Oxygen --> (S)-2,3,4,5-Tetrahydropyridine-2-carboxylate + Hydrogen peroxide | L-Pipecolate + Oxygen -> Hydrogen peroxide + H + (S)-2,3,4,5-Tetrahydropyridine-2-carboxylate | cytosol | - | PIPOX | -
RE1254C: RE1254C (S)-2,3,4,5-Tetrahydropyridine-2-carboxylate + H2O --> L-2-Aminoadipate 6-semialdehyde | H2O + H + (S)-2,3,4,5-Tetrahydropyridine-2-carboxylate <-> L-2-Aminoadipate 6-semialdehyde | cytosol | - | unknown gene | -
r0594: r0594 L-2-Aminoadipate6-semialdehyde+NAD++H2O-->L-2-Aminoadipate+NADH+H+ | L-2-Aminoadipate 6-semialdehyde + H2O + NAD -> L-2-Aminoadipate + 2 H + NADH | cytosol | - | ALDH7A1 | -
1PPDCRc_NADPH_MitoCore: 1PPDCRc NADPH MitoCore delta1-Piperideine-2-carboxylate + NADPH + H+ --> L-Pipecolate + NADP+ | delta1-Piperideine-2-carboxylate + H + NADPH -> L-Pipecolate + NADP | cytosol | - | unknown gene | -
PROD2mB_MitoCore: PROD2mB MitoCore Proline + Q --> (S)-1-Pyrroline-5-carboxylate + QH2 | L-Proline + Ubiquinone -> (S)-1-Pyrroline-5-carboxylate + H + Ubiquinol | mitochondrion | - | PRODH | -
r0464c_MitoCore: r0464c MitoCore 4-Aminobutyraldehyde + NADP+ + H2O --> 4-Aminobutanoate + NADPH + H+ | 4-Aminobutyraldehyde + H2O + NADP -> 4-Aminobutanoate + 2 H + NADPH | cytosol | - | ALDH7A1 or ALDH9A1 | -
r0465: L-Histidine:4-Aminobutanoate Ligase (AMP-Forming) | 4-Aminobutanoate + ATP + L-Histidine -> Homocarnosine + AMP + 2 H + Diphosphate | cytosol | 6.3.2.11 | - | - Closed in the default model.
4aabutn_MitoCore: 4aabutn MitoCore 4-Acetamidobutanoate + H2O --> 4-Aminobutanoate + Acetate | 4-Acetamidobutanoate + H2O -> 4-Aminobutanoate + Acetate | mitochondrion | - | unknown gene | -
r0178: r0178 Succinate semialdehyde + NAD+ + H2O --> Succinate + NADH + H+ | H2O + NAD + Succinate semialdehyde <-> 2 H + NADH + Succinate | mitochondrion | - | ALDH5A1 | -
CII_MitoCore: CII MitoCore succinate dehydrogenase | Ubiquinone + Succinate <-> Fumarate + Ubiquinol | mitochondrion | - | SDHA and SDHB and SDHC | -
GLUN_MitoCore: GLUN MitoCore L-Glutamine + H2O --> L-Glutamate + NH3 | L-Glutamine + H2O -> L-Glutamate + Ammonia | cytosol | - | GLS or CAD | -
r0129: r0129 Glutathione + H2O --> Cys-Gly + L-Glutamate | Glutathione + H2O <-> Cys-Gly + L-Glutamate | cytosol | - | GGT6 or GGT7 | -
UNK3r: 2-Keto-4-Methylthiobutyrate Transamination, Reversible | 2-keto-4-methylthiobutyrate + L-Glutamate <-> 2-Oxoglutarate + L-Methionine | cytosol | - | - | -
HMR_5390: L-Amino-Acid Oxidase | H2O + L-Methionine + Oxygen -> 2-keto-4-methylthiobutyrate + Hydrogen peroxide + Ammonia | cytosol | - | - | -
r0226: r0226 Dihydrofolate + NADPH + H+ --> Tetrahydrofolate + NADP+ | Dihydrofolate + H + NADPH -> NADP + Tetrahydrofolate | mitochondrion | - | DHFR2 | -
FTHFLm: FTHFLm Tetrahydrofolate + Formate + ATP --> ADP + Orthophosphate + 10-Formyltetrahydrofolate | ATP + Formate + Tetrahydrofolate -> 10-Formyltetrahydrofolate + ADP + Orthophosphate | mitochondrion | - | MTHFD1L | -
FTHFDHm_MitoCore: FTHFDHm MitoCore 10-Formyltetrahydrofolate + NADP+ + H2O --> Tetrahydrofolate + CO2 + NADPH + H+ | 10-Formyltetrahydrofolate + H2O + NADP -> CO2 + H + NADPH + Tetrahydrofolate | mitochondrion | - | ALDH1L2 | -
AACTOORm_MitoCore: AACTOORm MitoCore Aminoacetone + H2O + Oxygen --> Methylglyoxal + Ammonia + Hydrogen peroxide | Aminoacetone + H2O + Oxygen -> Hydrogen peroxide + Methylglyoxal + Ammonia | mitochondrion | - | MAOB | -
LGTHLm_MitoCore: LGTHLm MitoCore Glutathione + Methylglyoxal -->(R)-S-Lactoylglutathione | Glutathione + Methylglyoxal <-> (R)-S-Lactoylglutathione | mitochondrion | - | GLO1 | -
r0399: r0399 Tetrahydrobiopterin + L-Phenylalanine + Oxygen --> Dihydrobiopterin + L-Tyrosine + H2O | Oxygen + L-Phenylalanine + Tetrahydrobiopterin <-> Dihydrobiopterin + H2O + L-Tyrosine | cytosol | - | PAH | -
TYRTB_MitoCore: TYRTB MitoCore L-Tyrosine + H2O + Oxygen --> 3-(4-Hydroxyphenyl)pyruvate + Ammonia + Hydrogen peroxide | H2O + Oxygen + L-Tyrosine -> 3-(4-Hydroxyphenyl)pyruvate + Hydrogen peroxide + Ammonia | cytosol | - | IL4I1 | -
HMR_6770: L-Tyrosine:Oxygen Oxidoreductase (Deaminating) | H2O + Oxygen + L-Tyrosine -> 3-(4-Hydroxyphenyl)pyruvate + Hydrogen peroxide + Ammonia | cytosol | - | - | -
MMSAD3m2_MitoCore: MMSAD3m2 MitoCore 3-Oxopropanoate + CoA + NADP+ --> Acetyl-CoA + CO2 + NADPH + H+ | CoA + 3-Oxopropanoate + NADP -> Acetyl-CoA + CO2 + NADPH | mitochondrion | - | ALDH6A1 | -
ALCD2yf: ALCD2yf Ethanol + NADP+ --> Acetaldehyde + NADPH + H+ | Ethanol + NADP -> Acetaldehyde + H + NADPH | cytosol | - | AKR1A1 | -
ALCD2if: ALCD2if Ethanol + NAD+ --> Acetaldehyde + NADH + H+ | Ethanol + NAD -> Acetaldehyde + H + NADH | cytosol | - | ADH1C and ADH5 | -
ADSL1: ADSL1 N6-(1,2-Dicarboxyethyl)-AMP --> Fumarate + AMP | N6-(1,2-Dicarboxyethyl)-AMP -> AMP + Fumarate | cytosol | - | ADSL | -
AMPD1: AMPD1 AMP + H2O --> IMP + Ammonia | AMP + H2O + H -> IMP + Ammonia | cytosol | - | AMPD1 | -
BILIRED2_MitoCore: BILIRED2 MitoCore Biliverdin + NADH + H+ --> Bilirubin + NAD+ | Biliverdin + H + NADH -> Bilirubin + NAD | cytosol | - | BLVRA | -
PGPPTm: PGPPTm CDP-diacylglycerol + sn-Glycerol 3-phosphate --> CMP + Phosphatidylglycerophosphate | CDP-diacylglycerol + sn-Glycerol 3-phosphate -> CMP + H + Phosphatidylglycerophosphate | mitochondrion | - | PGS1 | -
PGPP_hsm_MitoCore: PGPP hsm MitoCore Phosphatidylglycerophosphate + H2O --> Phosphatidylglycerol + Orthophosphate | H2O + Phosphatidylglycerophosphate -> Phosphatidylglycerol + Orthophosphate | mitochondrion | - | PTPMT1 | -
CLS_hsm_MitoCore: CLS hsm MitoCore Phosphatidylglycerol + CDP-diacylglycerol --> Cardiolipin + CMP | CDP-diacylglycerol + Phosphatidylglycerol -> Cardiolipin + CMP + H | mitochondrion | - | CRLS1 | -
OF_LIPID_MitoCore: OF LIPID MitoCore Maximum lipid synthesis (Mito Inner Membrane) | 0.18 Cardiolipin + 0.4 Phosphatidylcholine + 0.34 Phosphatidylethanolamine + 0.3 Phosphatidylserine -> Biomass | mitochondrion | - | - | -
CLPN_MitoCore: CLPN MitoCore 2 Phosphatidylglycerol --> Cardiolipin + Glycerol | 2 Phosphatidylglycerol <-> Cardiolipin + Glycerol | mitochondrion | - | CRLS1 | -
r0246: Glycerol:NADP+ Oxidoreductase | Glycerol + NADP -> D-Glyceraldehyde + H + NADPH | mitochondrion | 1.1.1.2, 1.1.1.21, 1.1.1.372 | - | -
r0393: D-Glyceraldehyde:NAD+ Oxidoreductase | D-Glyceraldehyde + H2O + NAD -> glyc_R + 2 H + NADH | mitochondrion | 1.2.1.3 | - | -
r0340: ATP:(R)-Glycerate 3-Phosphotransferase | ATP + glyc_R -> 3-Phospho-D-glycerate + ADP + H | mitochondrion | 2.7.1.31 | - | -
34DHPLACOX: 3, 4-Dihydroxyphenylacetaldehyde:NAD+ Oxidoreductase | 3,4-Dihydroxyphenylacetaldehyde + H2O + NAD -> 3-4-Dihydroxyphenylacetate + 2 H + NADH | cytosol | - | - | -
34DHPLACOX_NADP_: 3, 4-Dihydroxyphenylacetaldehyde:NADP+ Oxidoreductase | 3,4-Dihydroxyphenylacetaldehyde + H2O + NADP <-> 3-4-Dihydroxyphenylacetate + 2 H + NADPH | cytosol | - | - | -
34DHXMANDACOX_NADP_: 3, 4-Dihydroxymandelaldehyde:NADP+ Oxidoreductase | 3,4-Dihydroxymandelaldehyde + H2O + NADP <-> 3,4-Dihydroxymandelate + 2 H + NADPH | cytosol | - | - | -
3MOX4HOXPGALDOX_NADP_: 3-Methoxy-4-Hydroxyphenylglycolaldehyde:NADP+ Oxidoreductase | 3-Methoxy-4-hydroxyphenylglycolaldehyde + H2O + NADP <-> 3-Methoxy-4-hydroxymandelate + 2 H + NADPH | cytosol | - | - | -
ADSL2: Adenylosuccinate Lyase | (S)-2-[5-Amino-1-(5-phospho-D-ribosyl)imidazole-4-carboxamido]succinate -> 5-Amino-1-(5-Phospho-D-ribosyl)imidazole-4-carboxamide + Fumarate | cytosol | - | - | -
ALCD21_L: Alcohol Dehydrogenase (L-1, 2-Propanediol) | 12ppd_S + NAD -> H + L-Lactaldehyde + NADH | cytosol | - | - | -